Pseudomonas putida KT2440 (brsynth/rptools): metacyc:L-isoleucine biosynthesis I (from threonine)
Organism: Pseudomonas putida KT2440
4 reactions and 5 genes.

reaction | equation | compartment | EC | gene rule | PMID
R38D3B430 | (2R,3R)-2,3-dihydroxy-3-methylpentanoate → H2O + (S)-3-methyl-2-oxopentanoate | cytoplasm | 4.2.1.9 | ILVD_PSEPK | -
R910B980C | 2-oxoglutarate + L-isoleucine ⇌ (S)-3-methyl-2-oxopentanoate + L-glutamate | cytoplasm | 2.6.1.42 | Q88H54_PSEPK | -
R66AD227F | H(+) + 2-oxobutanoate + pyruvate → (S)-2-hydroxy-2-ethyl-3-oxobutanoate + CO2 | cytoplasm | 2.2.1.6 | Q88DY8_PSEPK and Q88DY9_PSEPK | -
RC3A215E7 | (2R,3R)-2,3-dihydroxy-3-methylpentanoate + NADP(+) ⇌ H(+) + (S)-2-hydroxy-2-ethyl-3-oxobutanoate + NADPH | cytoplasm | 1.1.1.86 | ILVC_PSEPK | -